alpha-Linolenic acid metabolism - Novosphingobium sp. P6W
KEGG pathway nov00592
Organism: Novosphingobium sp. P6W (Prokaryotes > Bacteria > Alphaproteobacteria > Novosphingobium)
Genes are placed on KEGG's reference pathway by orthology. The organism may not use every step.
Only part of this genome's gene assignments is listed here.
Class: Metabolism > Lipid metabolism

Reactions:
* 3-Oxo-OPC8-CoA => OPC6-CoA. OPC6-CoA + Acetyl-CoA <=> CoA + 3-Oxo-OPC8-CoA (R07891, EC 2.3.1.16). Catalysed by acetyl-CoA acyltransferase: TQ38_012865, TQ38_024515, TQ38_027195, TQ38_027235.
* 3-Oxo-OPC6-CoA => OPC4-CoA. OPC4-CoA + Acetyl-CoA <=> CoA + 3-Oxo-OPC6-CoA (R07895, EC 2.3.1.16). Catalysed by acetyl-CoA acyltransferase: TQ38_012865, TQ38_024515, TQ38_027195, TQ38_027235.
* 3-Oxo-OPC4-CoA => (+)-7-Isojasmonic acid CoA. (+)-7-Isojasmonic acid CoA + Acetyl-CoA <=> CoA + 3-Oxo-OPC4-CoA (R07899, EC 2.3.1.16). Catalysed by acetyl-CoA acyltransferase: TQ38_012865, TQ38_024515, TQ38_027195, TQ38_027235.
* Phosphatidylcholine => (9Z,12Z,15Z)-Octadecatrienoic acid. Phosphatidylcholine + H2O <=> 1-Acyl-sn-glycero-3-phosphocholine + (9Z,12Z,15Z)-Octadecatrienoic acid (R07859, EC 3.1.1.4). Catalysed by phospholipase A1/A2: TQ38_017680.
* Phosphatidylcholine => (9Z,12Z,15Z)-Octadecatrienoic acid. Phosphatidylcholine + H2O <=> 2-Acyl-sn-glycero-3-phosphocholine + (9Z,12Z,15Z)-Octadecatrienoic acid (R07860, EC 3.1.1.32). Catalysed by phospholipase A1/A2: TQ38_017680.
